blankName (saracardoso/Metabolic_Models): Drug metabolism (part 4 of 4)
Organism: Homo sapiens
572 reactions and 55 genes.

423. efflux of AM1c9-cyclosporine into bile
   ATP [cytosol] + H2O [cytosol] + AM1c9 (cyclosporine) [cytosol] → ADP [cytosol] + H+ [cytosol] + Pi [cytosol] + AM1c9 (cyclosporine) [extracellular]
   Evidence: PMID 8361996, 8595701, 3276417, 1788988 Closed in the default model.

424. efflux of AM1c9-cyclosporine into hepatic vein
   AM1c9 (cyclosporine) [cytosol] → AM1c9 (cyclosporine) [extracellular]
   Evidence: PMID 8361996, 8595701, 3276417, 1788988 Closed in the default model.

425. oxidation of cyclosporine to AM1c in hepatocytes
   H+ + NADPH + O2 + cyclosporine → H2O + NADP+ + AM1c (cyclosporine)  (endoplasmic reticulum)
   Evidence: PMID 8361996, 2568911, 10503812 Closed in the default model.

426. glucuronidation of AM1c in hepatocytes
   UDP-glucuronate + AM1c (cyclosporine) → H+ + UDP + AM1c-glucuronide (cyclosporine)  (endoplasmic reticulum)
   Evidence: PMID 8361996 Closed in the default model.

427. AM1CCSitr
   AM1c (cyclosporine) [endoplasmic reticulum] → AM1c (cyclosporine) [cytosol] Closed in the default model.

428. efflux of AM1c-cyclosporine into bile
   ATP [cytosol] + H2O [cytosol] + AM1c (cyclosporine) [cytosol] → ADP [cytosol] + H+ [cytosol] + Pi [cytosol] + AM1c (cyclosporine) [extracellular]
   Evidence: PMID 8361996, 8595701, 3276417, 1788988 Closed in the default model.

429. efflux of AM1c-cyclosporine into hepatic vein
   AM1c (cyclosporine) [cytosol] → AM1c (cyclosporine) [extracellular]
   Evidence: PMID 8361996, 8595701, 3276417, 1788988 Closed in the default model.

430. oxidation of cyclosporine to AM1 in hepatocytes, EC 1.14.13.-, 1.14.14.1
   H+ + NADPH + O2 + cyclosporine → H2O + NADP+ + AM1 (cyclosporine)  (endoplasmic reticulum)
   Genes: CYP3A5 or CYP3A4
   Evidence: PMID 8361996, 2568911, 10503812

431. AM1CSAitr
   AM1 (cyclosporine) [endoplasmic reticulum] → AM1 (cyclosporine) [cytosol] Closed in the default model.

432. efflux of AM1 (cyclosporine) into portal blood
   AM1 (cyclosporine) [cytosol] → AM1 (cyclosporine) [extracellular]
   Evidence: PMID 8849485, 1389941, 8361996, 8595701 Closed in the default model.

433. efflux of AM1-cyclosporine into bile
   ATP [cytosol] + H2O [cytosol] + AM1 (cyclosporine) [cytosol] → ADP [cytosol] + H+ [cytosol] + Pi [cytosol] + AM1 (cyclosporine) [extracellular]
   Evidence: PMID 8361996, 8595701, 3276417, 1788988 Closed in the default model.

434. demethylation of AM9 to AM4N9 in hepatocytes
   H+ + SAH + AM9 (cyclosporine) → SAM + AM4N9 (cyclosporine)  (cytosol)
   Evidence: PMID 8361996, 2568911, 10503812

435. efflux of AM4N9-cyclosporine into hepatic vein
   AM4N9 (cyclosporine) [cytosol] ⇌ AM4N9 (cyclosporine) [extracellular]
   Evidence: PMID 8361996, 8595701, 3276417, 1788988

436. efflux of AM4N9-cyclosporine into bile
   ATP [cytosol] + H2O [cytosol] + AM4N9 (cyclosporine) [cytosol] → ADP [cytosol] + H+ [cytosol] + Pi [cytosol] + AM4N9 (cyclosporine) [extracellular]
   Evidence: PMID 8361996, 8595701, 3276417, 1788988 Closed in the default model.

437. oxidation of AM4N to AM4N9 in hepatocytes
   H+ + NADPH + O2 + AM4N (cyclosporine) → H2O + NADP+ + AM4N9 (cyclosporine)  (endoplasmic reticulum)
   Evidence: PMID 8361996, 2568911, 10503812 Closed in the default model.

438. AM4N9CSitr
   AM4N9 (cyclosporine) [endoplasmic reticulum] → AM4N9 (cyclosporine) [cytosol] Closed in the default model.

439. demethylation of cyclosporine to AM4N in hepatocytes
   H+ + SAH + cyclosporine → SAM + AM4N (cyclosporine)  (cytosol)
   Evidence: PMID 8361996, 2568911, 10503812 Closed in the default model.

440. efflux of AM4N-cyclosporine into bile
   ATP [cytosol] + H2O [cytosol] + AM4N (cyclosporine) [cytosol] → ADP [cytosol] + H+ [cytosol] + Pi [cytosol] + AM4N (cyclosporine) [extracellular]
   Evidence: PMID 8361996, 8595701, 3276417, 1788988 Closed in the default model.

441. efflux of AM4N (cyclosporine) into portal blood
   AM4N (cyclosporine) [cytosol] → AM4N (cyclosporine) [extracellular]
   Evidence: PMID 8849485, 1389941, 8361996, 8595701 Closed in the default model.

442. AM4NCSitr
   AM4N (cyclosporine) [cytosol] → AM4N (cyclosporine) [endoplasmic reticulum] Closed in the default model.

443. oxidation of cyclosporine to AM9 in hepatocytes, EC 1.14.13.-, 1.14.14.1
   H+ + NADPH + O2 + cyclosporine → H2O + NADP+ + AM9 (cyclosporine)  (endoplasmic reticulum)
   Genes: CYP3A5 or CYP3A4
   Evidence: PMID 8361996, 2568911, 10503812

444. AM9CSAitr
   AM9 (cyclosporine) [endoplasmic reticulum] ⇌ AM9 (cyclosporine) [cytosol]

445. efflux of AM9-cyclosporine into bile
   ATP [cytosol] + H2O [cytosol] + AM9 (cyclosporine) [cytosol] → ADP [cytosol] + H+ [cytosol] + Pi [cytosol] + AM9 (cyclosporine) [extracellular]
   Evidence: PMID 8361996, 8595701, 3276417, 1788988 Closed in the default model.

446. efflux of AM9 (cyclosporine) into portal blood
   AM9 (cyclosporine) [cytosol] → AM9 (cyclosporine) [extracellular]
   Evidence: PMID 8849485, 1389941, 8361996, 8595701 Closed in the default model.

447. excretion of carboxy-gliclazide into bile
   ATP [cytosol] + H2O [cytosol] + carboxy-gliclazide [cytosol] → ADP [cytosol] + H+ [cytosol] + Pi [cytosol] + carboxy-gliclazide [extracellular]
   Evidence: PMID 1794262 Closed in the default model.

448. oxidation of methyl-hydroxy-gliclazide to carboxy-gliclazide in hepatocytes
   O2 + Methyl-hydroxy-gliclazide → H+ + H2O + carboxy-gliclazide  (endoplasmic reticulum)
   Evidence: PMID 18204476, 1794262, 17517049, 8825191, 3984386 Closed in the default model.

449. CRGLZitr
   carboxy-gliclazide [endoplasmic reticulum] → carboxy-gliclazide [cytosol] Closed in the default model.

450. excretion of carboxy-gliclazide into hepatic vein
   carboxy-gliclazide [cytosol] → carboxy-gliclazide [extracellular]
   Evidence: PMID 8825191 Closed in the default model.

451. hydroxylation of cerivastatin-M1 to M24 in hepatocytes, EC 1.14.14.1, 1.14.13.-
   H+ + NADPH + O2 + cerivastatin-M1 → H2O + NADP+ + cerivastatin-M24  (endoplasmic reticulum)
   Genes: CYP2C8 or CYP3A4
   Evidence: PMID 10976657, 12433802, 9172950, 10976657, 20739906, 9804052, 11129127 Closed in the default model.

452. CRVSM24itr
   cerivastatin-M24 [endoplasmic reticulum] → cerivastatin-M24 [cytosol] Closed in the default model.

453. efflux of cerivastatin-M24 into bile
   ATP [cytosol] + H2O [cytosol] + cerivastatin-M24 [cytosol] → ADP [cytosol] + H+ [cytosol] + Pi [cytosol] + cerivastatin-M24 [extracellular]
   Genes: ABCG2 Closed in the default model.

454. exit of cerivastatin-M24 into hepatic vein
   cerivastatin-M24 [cytosol] → cerivastatin-M24 [extracellular]
   Evidence: PMID 10976657 Closed in the default model.

455. exit of cerivastatin-M1 into hepatic vein
   cerivastatin-M1 [cytosol] → cerivastatin-M1 [extracellular]
   Evidence: PMID 10976657 Closed in the default model.

456. demethylation of cerivastatin-M23 to M24 in hepatocytes, EC 1.14.14.1, 1.14.13.-
   2 H+ + NADPH + O2 + SAH + cerivastatin-M23 → H2O2 + NADP+ + SAM + cerivastatin-M24  (endoplasmic reticulum)
   Genes: CYP2C8 or CYP3A4
   Evidence: PMID 10976657, 12433802, 9172950, 10976657, 20739906, 9804052, 11129127 Closed in the default model.

457. cerivastatin uptake by hepatocytes by active transport
   ATP [cytosol] + H2O [cytosol] + cerivastatin [extracellular] → ADP [cytosol] + H+ [cytosol] + Pi [cytosol] + cerivastatin [cytosol]
   Evidence: PMID 10976657 Closed in the default model.

458. efflux of cerivastatin by P-gp or BCRP from the enterocytes into lumen, EC 3.6.3.44
   ATP [cytosol] + H2O [cytosol] + cerivastatin [cytosol] → ADP [cytosol] + H+ [cytosol] + Pi [cytosol] + cerivastatin [extracellular]
   Genes: ABCB1 or ABCG2
   Evidence: PMID 20103563 Closed in the default model.

459. cerivastatin uptake by enterocytes
   cerivastatin [extracellular] → cerivastatin [cytosol]
   Evidence: PMID 10976657 Closed in the default model.

460. CRVSitr
   cerivastatin [cytosol] → cerivastatin [endoplasmic reticulum] Closed in the default model.

461. demethylation of cerivastatin to M1 in hepatocytes, EC 1.14.14.1, 1.14.13.-
   2 H+ + NADPH + O2 + SAH + cerivastatin → H2O2 + NADP+ + SAM + cerivastatin-M1  (endoplasmic reticulum)
   Genes: CYP2C8 or CYP3A4
   Evidence: PMID 12433802, 9172950, 10976657, 20739906, 9804052, 11129127 Closed in the default model.

462. glucuronidation of cerivastatin-M1, EC 2.4.1.17
   UDP-glucuronate + cerivastatin-M1 → H+ + UDP + cerivastatin-M1-glucuronide  (endoplasmic reticulum)
   Genes: UGT1A1 or UGT1A3
   Evidence: PMID 9172950, 11950779, 15801541 Closed in the default model.

463. beta-glucuronidase of cerivastatin-M1-glucuronide to M1 form, EC 3.2.1.31
   H2O + cerivastatin-M1-glucuronide → glucuronate + cerivastatin-M1  (endoplasmic reticulum)
   Genes: GUSB
   Evidence: PMID 9172950, 11950779, 15801541 Closed in the default model.

464. spontaneous conversion of glucuronide to cerivastatin-M22 in hepatocytes
   SAM + cerivastatin-M1-glucuronide → glucuronate + H+ + SAH + cerivastatin-M22  (endoplasmic reticulum)
   Evidence: PMID 9172950, 11950779, 15801541 Closed in the default model.

465. CRVSM22itr
   cerivastatin-M22 [endoplasmic reticulum] → cerivastatin-M22 [cytosol] Closed in the default model.

466. de-lactonization of cerivastatin-M22 to cerivastatin-M1 in hepatocytes
   H+ + H2O + SAH + cerivastatin-M22 → SAM + cerivastatin-M1  (cytosol)
   Evidence: PMID 9172950, 11950779, 15801541 Closed in the default model.

467. efflux of cerivastatin-M1 into bile
   ATP [cytosol] + H2O [cytosol] + cerivastatin-M1 [cytosol] → ADP [cytosol] + H+ [cytosol] + Pi [cytosol] + cerivastatin-M1 [extracellular]
   Genes: ABCG2 Closed in the default model.

468. hydroxylation of cerivastatin to M23 in hepatocytes, EC 1.14.14.1
   H+ + NADPH + O2 + cerivastatin → H2O + NADP+ + cerivastatin-M23  (endoplasmic reticulum)
   Genes: CYP2C8
   Evidence: PMID 12433802, 9172950, 10976657, 20739906, 9804052, 11129127 Closed in the default model.

469. glucuronidation of cerivastatin-M23, EC 2.4.1.17
   UDP-glucuronate + cerivastatin-M23 → H+ + UDP + cerivastatin-M23-glucuronide  (endoplasmic reticulum)
   Genes: UGT1A1 or UGT1A3
   Evidence: PMID 9172950, 11950779, 15801541 Closed in the default model.

470. beta-glucuronidase of cerivastatin-M23-glucuronide to M23 form, EC 3.2.1.31
   H2O + cerivastatin-M23-glucuronide → glucuronate + cerivastatin-M23  (endoplasmic reticulum)
   Genes: GUSB
   Evidence: PMID 9172950, 11950779, 15801541 Closed in the default model.

471. spontaneous conversion of glucuronide to cerivastatin-M31 in hepatocytes
   SAM + cerivastatin-M23-glucuronide → glucuronate + H+ + SAH + cerivastatin-M31  (endoplasmic reticulum)
   Evidence: PMID 9172950, 11950779, 15801541 Closed in the default model.

472. cerivastatin uptake by hepatocytes
   HCO3- [cytosol] + cerivastatin [extracellular] → HCO3- [extracellular] + cerivastatin [cytosol]
   Genes: SLCO1B1 Closed in the default model.

473. uptake of cyclosporine by the enterocytes
   cyclosporine [extracellular] ⇌ cyclosporine [cytosol]
   Evidence: PMID 1540489

474. efflux of cyclosporine by P-gp from the enterocytes into lumen, EC 3.6.3.44
   ATP [cytosol] + H2O [cytosol] + cyclosporine [cytosol] → ADP [cytosol] + H+ [cytosol] + Pi [cytosol] + cyclosporine [extracellular]
   Genes: ABCB1
   Evidence: PMID 20103563

475. CSAitr
   cyclosporine [cytosol] ⇌ cyclosporine [endoplasmic reticulum]

476. formation of deoxy-fluvastatin-dinor, EC 1.3.3.6, 4.2.1.17, 1.1.1.35, 2.3.1.16
   CoA + H2O + NAD+ + fluvastatin → acetyl-CoA + H+ + H2O2 + NADH + deoxy-fluvastatin-dinor  (peroxisome)
   Genes: ACAA1 or EHHADH or HSD17B4 or ACOX1
   Evidence: PMID 9804052, 8104114 Closed in the default model.

477. oxidation of fluvastatin to N-desisopropyl-fluvastatin in hepatocytes, EC 1.14.13.-
   4 H+ + NADPH + O2 + 3 SAH + fluvastatin → H2O2 + NADP+ + 3 SAM + N-desisopropyl-fluvastatin  (endoplasmic reticulum)
   Genes: CYP2C9
   Evidence: PMID 10064574, 11368292, 8104114, 9804052 Closed in the default model.

478. excretion of dehydro-gliclazide into bile
   ATP [cytosol] + H2O [cytosol] + dehydro-gliclazide [cytosol] → ADP [cytosol] + H+ [cytosol] + Pi [cytosol] + dehydro-gliclazide [extracellular]
   Evidence: PMID 1794262 Closed in the default model.

479. dehydrogenation of gliclazide to dehydro-gliclazide in hepatocytes
   NADP+ + Gliclazide → H+ + NADPH + dehydro-gliclazide  (cytosol)
   Evidence: PMID 8825191 Closed in the default model.

480. excretion of dehydro-gliclazide into hepatic vein
   dehydro-gliclazide [cytosol] → dehydro-gliclazide [extracellular]
   Evidence: PMID 8825191 Closed in the default model.

481. formation of epoxy derivative of tacrolimus in hepatocytes
   3 H+ + O2 + 3 SAH + Tacrolimus → 3 SAM + 31-O-Desmethyl,19-Hydroxy,37, 39-Epoxy-tacrolimus  (endoplasmic reticulum)
   Evidence: PMID 12190331, 7536652, 17965516, 16501005 Closed in the default model.

482. glucuronidation of fluvastatin
   UDP-glucuronate + fluvastatin → H+ + UDP + fluvstatin-glucuronide  (endoplasmic reticulum)
   Evidence: PMID 15801541, 11950779, 8104114 Closed in the default model.

483. spontaneous conversion of glucuronide to trans-lactone-fluvastatin in hepatocytes
   fluvstatin-glucuronide → glucuronate + trans-lactone-fluvastatin  (endoplasmic reticulum)
   Evidence: PMID 15801541, 11950779, 8104114 Closed in the default model.

484. hydrolysis of lactone to fluvastatin in hepatocytes
   H2O + trans-lactone-fluvastatin → fluvastatin  (endoplasmic reticulum)
   Evidence: PMID 15801541, 11950779, 8104114 Closed in the default model.

485. TLACFVSitr
   trans-lactone-fluvastatin [endoplasmic reticulum] → trans-lactone-fluvastatin [cytosol] Closed in the default model.

486. exit of trans-lactone-fluvastatin into hepatic vein for excretion in urine
   trans-lactone-fluvastatin [cytosol] → trans-lactone-fluvastatin [extracellular]
   Evidence: PMID 8104114, 11368292 Closed in the default model.

487. efflux of fluvastatin into bile for excretion into faeces
   ATP [cytosol] + H2O [cytosol] + fluvastatin [cytosol] → ADP [cytosol] + H+ [cytosol] + Pi [cytosol] + fluvastatin [extracellular] Closed in the default model.

488. uptake of fluvastatin by enterocytes
   HCO3- [cytosol] + fluvastatin [extracellular] → HCO3- [extracellular] + fluvastatin [cytosol]
   Genes: SLCO2B1 Closed in the default model.

489. efflux of fluvastatin from enterocytes into portal blood
   fluvastatin [cytosol] → fluvastatin [extracellular]
   Evidence: PMID 11368292 Closed in the default model.

490. threo isomer formation of fluvastatin
   fluvastatin → threo-isomer of fluvastain  (cytosol)
   Evidence: PMID 8104114 Closed in the default model.

491. exit of threo-isomer of fluvastain into hepatic vein for excretion in urine
   threo-isomer of fluvastain [cytosol] → threo-isomer of fluvastain [extracellular]
   Evidence: PMID 8104114, 11368292 Closed in the default model.

492. FVSitx
   fluvastatin [cytosol] → fluvastatin [peroxisome] Closed in the default model.

493. FVSCOAhc
   ATP + CoA + fluvastatin → AMP + PPi + fluvastatin-CoA form  (cytosol) Closed in the default model.

494. FVSCOAitx
   fluvastatin-CoA form [cytosol] → fluvastatin-CoA form [peroxisome] Closed in the default model.

495. beta oxidation (4 cycles) & CYP oxidation of fluvastatin-CoA to des-isoproylpropionic-acid-fluvastatin-CoA in hepatocytes, EC 1.3.3.6, 4.2.1.17, 1.1.1.35, 2.3.1.16, 1.14.13.-
   4 CoA + 2 H2O + 4 NAD+ + NADPH + 2 O2 + fluvastatin-CoA form → 4 acetyl-CoA + 3 H+ + 2 H2O2 + 4 NADH + NADP+ + des-isoproylpropionic-acid-fluvastatin-CoA  (peroxisome)
   Genes: ACAA1 or EHHADH or HSD17B4 or CYP2C9 or ACOX1
   Evidence: PMID 9804052, 8104114 Closed in the default model.

496. PROFVSCOAitx
   des-isoproylpropionic-acid-fluvastatin-CoA [peroxisome] → des-isoproylpropionic-acid-fluvastatin-CoA [cytosol] Closed in the default model.

497. thioesterase/ hydrolase for release of des-isoproylpropionic-acid-fluvastatin in hepatocytes
   H2O + 2 SAM + des-isoproylpropionic-acid-fluvastatin-CoA → CoA + 2 H+ + 2 SAH + des-isoproylpropionic-acid-fluvastatin  (cytosol)
   Evidence: PMID 9804052, 8104114 Closed in the default model.

498. exit of des-isoproylpropionic-acid-fluvastatin into hepatic vein
   des-isoproylpropionic-acid-fluvastatin [cytosol] → des-isoproylpropionic-acid-fluvastatin [extracellular]
   Evidence: PMID 8104114, 11368292 Closed in the default model.

499. FVSitr
   fluvastatin [cytosol] → fluvastatin [endoplasmic reticulum] Closed in the default model.

500. excretion of gliclazide into bile
   ATP [cytosol] + H2O [cytosol] + Gliclazide [cytosol] → ADP [cytosol] + H+ [cytosol] + Pi [cytosol] + Gliclazide [extracellular]
   Evidence: PMID 1794262 Closed in the default model.

501. uptake of gliclazide into enterocytes
   Gliclazide [extracellular] → Gliclazide [cytosol]
   Evidence: PMID 18844675, 1794262 Closed in the default model.

502. GLZitr
   Gliclazide [cytosol] → Gliclazide [endoplasmic reticulum] Closed in the default model.

503. oxidation of gliclazide to methyl-hydroxy-gliclazide in hepatocytes, EC 1.14.13.-, 1.14.14.1
   H+ + NADPH + O2 + Gliclazide → H2O + NADP+ + Methyl-hydroxy-gliclazide  (endoplasmic reticulum)
   Genes: CYP2C18 or CYP2C9 or CYP2C19
   Evidence: PMID 18204476, 1794262, 17517049, 8825191, 3984386 Closed in the default model.

504. MHGLZitr
   Methyl-hydroxy-gliclazide [endoplasmic reticulum] → Methyl-hydroxy-gliclazide [cytosol] Closed in the default model.

505. excretion of Methyl-hydroxy-gliclazide into bile
   ATP [cytosol] + H2O [cytosol] + Methyl-hydroxy-gliclazide [cytosol] → ADP [cytosol] + H+ [cytosol] + Pi [cytosol] + Methyl-hydroxy-gliclazide [extracellular]
   Evidence: PMID 1794262 Closed in the default model.

506. excretion of Methyl-hydroxy-gliclazide into hepatic vein
   Methyl-hydroxy-gliclazide [cytosol] → Methyl-hydroxy-gliclazide [extracellular]
   Evidence: PMID 8825191 Closed in the default model.

507. oxidation of losartan to active metabolite EXP3174 (M6) in hepatocytes, EC 1.14.13.-
   O2 + Losartan → H+ + H2O + Losartan-E3174/ losartan-M6  (endoplasmic reticulum)
   Genes: CYP2C9 or CYP3A4
   Evidence: PMID 16029066, 7736913, 1352222, 8529329, 7736926, 11408373 Closed in the default model.

508. glucuronidation of losartan-M6 to losartan-M4 in hepatocytes
   UDP-glucuronate + Losartan-E3174/ losartan-M6 → UDP + Losartan-M4 (glucuronide derivative)  (endoplasmic reticulum)
   Evidence: PMID 16029066, 1352222, 18378273 Closed in the default model.

509. LST4EXPitr
   Losartan-E3174/ losartan-M6 [endoplasmic reticulum] → Losartan-E3174/ losartan-M6 [cytosol] Closed in the default model.

510. uptake of Losartan-E3174 into hepatocytes
   chloride [cytosol] + Losartan-E3174/ losartan-M6 [extracellular] → chloride [extracellular] + Losartan-E3174/ losartan-M6 [cytosol]
   Evidence: PMID 12024214 Closed in the default model.

511. uptake of losartan via antiport into enterocytes
   chloride [cytosol] + Losartan [extracellular] ⇌ chloride [extracellular] + Losartan [cytosol]
   Evidence: PMID 12024214

512. efflux of Torasemide-M1 into hepatic vein
   chloride [extracellular] + Torasemide-M1 [cytosol] → chloride [cytosol] + Torasemide-M1 [extracellular]
   Evidence: PMID 9474471 Closed in the default model.

513. uptake of Losartan-N2-glucuronide / Losartan-M7 into hepatocytes
   chloride [cytosol] + Losartan-N2-glucuronide / Losartan-M7 [extracellular] → chloride [extracellular] + Losartan-N2-glucuronide / Losartan-M7 [cytosol]
   Evidence: PMID 12024214 Closed in the default model.

514. efflux of Torasemide-M3 into hepatic vein
   chloride [extracellular] + Torasemide-M3 [cytosol] → chloride [cytosol] + Torasemide-M3 [extracellular]
   Evidence: PMID 9474471 Closed in the default model.

515. efflux of Torasemide-M5 into hepatic vein
   chloride [extracellular] + Torasemide-M5 [cytosol] → chloride [cytosol] + Torasemide-M5 [extracellular]
   Evidence: PMID 9474471 Closed in the default model.

516. efflux of Torasemide into hepatic vein
   chloride [extracellular] + Torasemide [cytosol] → chloride [cytosol] + Torasemide [extracellular]
   Evidence: PMID 9474471 Closed in the default model.

517. uptake of torasemide into enterocytes via antiport
   HCO3- [cytosol] + Torasemide [extracellular] → HCO3- [extracellular] + Torasemide [cytosol] Closed in the default model.

518. TMDitr
   Torasemide [cytosol] → Torasemide [endoplasmic reticulum] Closed in the default model.

519. tolyl methylhydroxylation of torasemide in hepatocytes, EC 1.14.13.-
   H+ + NADPH + O2 + Torasemide → H2O + NADP+ + Torasemide-M1  (endoplasmic reticulum)
   Genes: CYP2C9
   Evidence: PMID 7891318, 9474471, 15592327, 16969365, 19442083 Closed in the default model.

520. oxidation of torasemide-M1 to M5 in hepatocytes, EC 1.14.13.-
   O2 + Torasemide-M1 → H+ + H2O + Torasemide-M5  (endoplasmic reticulum)
   Genes: CYP2C9
   Evidence: PMID 7891318, 9474471, 15592327, 16969365, 19442083 Closed in the default model.

521. TMDM1itr
   Torasemide-M1 [endoplasmic reticulum] → Torasemide-M1 [cytosol] Closed in the default model.

522. hydroxylation of torasemide to torasemide-M3 in hepatocytes
   H+ + NADPH + O2 + Torasemide → H2O + NADP+ + Torasemide-M3  (endoplasmic reticulum)
   Evidence: PMID 7891318, 9474471, 15592327, 16969365, 19442083 Closed in the default model.

523. uptake of torasemide into hepatocytes via OAT1
   AKG [cytosol] + Na+ [extracellular] + Torasemide [extracellular] → AKG [extracellular] + Na+ [cytosol] + Torasemide [cytosol]
   Genes: SLC22A6
   Evidence: PMID 15039295, 16934049, 15592327, 10919840 Closed in the default model.

524. uptake of torasemide into enterocytes via diffusion
   Torasemide [extracellular] → Torasemide [cytosol] Closed in the default model.

525. efflux of losartan by P-gp from the enterocytes into lumen, EC 3.6.3.44
   ATP [cytosol] + H2O [cytosol] + Losartan [cytosol] → ADP [cytosol] + H+ [cytosol] + Pi [cytosol] + Losartan [extracellular]
   Genes: ABCB1
   Evidence: PMID 20103563

526. uptake of losartan via diffusion into enterocytes
   Losartan [extracellular] → Losartan [cytosol]
   Evidence: PMID 10725273, 18824524 Closed in the default model.

527. LSTNitr
   Losartan [cytosol] → Losartan [endoplasmic reticulum] Closed in the default model.

528. formation of losartan-N1-glucuronide in hepatocytes, EC 2.4.1.17
   UDP-glucuronate + Losartan → UDP + Losartan-N1-glucuronide  (endoplasmic reticulum)
   Genes: UGT1A10
   Evidence: PMID 18378273 Closed in the default model.

529. oxidation of losartan to Losartan-M1 in hepatocytes, EC 1.14.13.-
   H+ + NADPH + O2 + Losartan → H2O + NADP+ + Losartan-M1  (endoplasmic reticulum)
   Genes: CYP2C9 or CYP3A4
   Evidence: PMID 16029066, 1352222, 18378273 Closed in the default model.

530. oxidation of losartan to Losartan-M2 in hepatocytes, EC 1.14.13.-
   H+ + NADPH + O2 + Losartan → H2O + NADP+ + Losartan-M2  (endoplasmic reticulum)
   Genes: CYP2C9 or CYP3A4
   Evidence: PMID 16029066, 1352222, 18378273 Closed in the default model.

531. oxidation of losartan to Losartan-M5 in hepatocytes, EC 1.14.13.-
   H+ + NADPH + O2 + Losartan → H2O + NADP+ + Losartan-M5  (endoplasmic reticulum)
   Genes: CYP2C9 or CYP3A4
   Evidence: PMID 16029066, 1352222, 18378273 Closed in the default model.

532. glucuronidation of losartan to losartan-M7/Losartan-N2-glucuronide in hepatocytes, EC 2.4.1.17
   UDP-glucuronate + Losartan → UDP + Losartan-N2-glucuronide / Losartan-M7  (endoplasmic reticulum)
   Genes: UGT2B7 or UGT2B17 or UGT1A9 or UGT1A1 or UGT1A8 or UGT1A10 or UGT1A3 or UGT1A7 or UGT1A4
   Evidence: PMID 16029066, 1352222, 18378273 Closed in the default model.

533. LSTNM7itr
   Losartan-N2-glucuronide / Losartan-M7 [endoplasmic reticulum] → Losartan-N2-glucuronide / Losartan-M7 [cytosol] Closed in the default model.

534. reconversion of open acid form to lactone form of lovastatin
   ATP + lovastatin-hydroxyacid form → AMP + PPi + lovastatin lactone form  (cytosol)
   Evidence: PMID 11560866, 7905377, 11950779 Closed in the default model.

535. conversion of pro-durg lovastatin to active hydroxyacid form in hepatocytes, EC 3.1.1.2
   H2O + lovastatin lactone form → H+ + lovastatin-hydroxyacid form  (cytosol)
   Genes: PON3
   Evidence: PMID 9929499, 15772423, 1929403

536. efflux of lovastatin acid by P-gp from the enterocytes into lumen, EC 3.6.3.44
   ATP [cytosol] + H2O [cytosol] + lovastatin-hydroxyacid form [cytosol] → ADP [cytosol] + H+ [cytosol] + Pi [cytosol] + lovastatin-hydroxyacid form [extracellular]
   Genes: ABCB1
   Evidence: PMID 20103563

537. LVSTACIDitr
   lovastatin-hydroxyacid form [cytosol] → lovastatin-hydroxyacid form [endoplasmic reticulum] Closed in the default model.

538. hydroxylation of lovastatin-hydroxyacid form to 6-beta-hydroxy-lovastatin-acid form, EC 1.14.13.-, 1.14.14.1
   H+ + NADPH + O2 + lovastatin-hydroxyacid form → H2O + NADP+ + 6'-beta-hydroxy-lovastatin-acid form  (endoplasmic reticulum)
   Genes: CYP3A5 or CYP2C8 or CYP3A4
   Evidence: PMID 15998357 Closed in the default model.

539. 6HLVSTACIDitr
   6'-beta-hydroxy-lovastatin-acid form [endoplasmic reticulum] → 6'-beta-hydroxy-lovastatin-acid form [cytosol] Closed in the default model.

540. hydroxylation of lovastatin-hydroxyacid form to 6-beta-hydroxy-lovastatin-acid form, EC 1.14.13.-, 1.14.14.1
   H+ + NADPH + O2 + lovastatin-hydroxyacid form → 2 H2O + NADP+ + 6'-exomethylene-lovastatin-acid form  (endoplasmic reticulum)
   Genes: CYP3A5 or CYP2C8 or CYP3A4
   Evidence: PMID 15998357 Closed in the default model.

541. 6MELVACIDitr
   6'-exomethylene-lovastatin-acid form [endoplasmic reticulum] → 6'-exomethylene-lovastatin-acid form [cytosol] Closed in the default model.

542. efflux of lovastatin lactone by P-gp from the enterocytes into lumen, EC 3.6.3.44
   ATP [cytosol] + H2O [cytosol] + lovastatin lactone form [cytosol] → ADP [cytosol] + H+ [cytosol] + Pi [cytosol] + lovastatin lactone form [extracellular]
   Genes: ABCB1
   Evidence: PMID 20103563

543. uptake of lovastatin by enterocytes
   lovastatin lactone form [extracellular] ⇌ lovastatin lactone form [cytosol]
   Evidence: PMID 16714062

544. LVSTitr
   lovastatin lactone form [cytosol] → lovastatin lactone form [endoplasmic reticulum] Closed in the default model.

545. oxidation of lovastatin to 3-hydroxy-lovastatin in hepatocytes, EC 1.14.13.-, 1.14.14.1
   H+ + NADPH + O2 + lovastatin lactone form → H2O + NADP+ + 3''-hydroxy-lovastatin lactone form  (endoplasmic reticulum)
   Genes: CYP3A5 or CYP2C8 or CYP3A4
   Evidence: PMID 1929403, 15998357, 11029845 Closed in the default model.

546. 3HLVSTitr
   3''-hydroxy-lovastatin lactone form [endoplasmic reticulum] → 3''-hydroxy-lovastatin lactone form [cytosol] Closed in the default model.

547. oxidation of lovastatin to 6-beta-hydroxy-lovastatin in hepatocytes, EC 1.14.13.-, 1.14.14.1
   H+ + NADPH + O2 + lovastatin lactone form → H2O + NADP+ + 6'-beta-hydroxy-lovastatin lactone form  (endoplasmic reticulum)
   Genes: CYP3A5 or CYP2C8 or CYP3A4
   Evidence: PMID 1929403, 15998357, 11029845 Closed in the default model.

548. 6HLVSTitr
   6'-beta-hydroxy-lovastatin lactone form [endoplasmic reticulum] → 6'-beta-hydroxy-lovastatin lactone form [cytosol] Closed in the default model.

549. oxidation of lovastatin to 6-exomethylene-lovastatin in hepatocytes, EC 1.14.13.-, 1.14.14.1
   H+ + NADPH + O2 + lovastatin lactone form → 2 H2O + NADP+ + 6'-exomethylene-lovastatin lactone form  (endoplasmic reticulum)
   Genes: CYP3A5 or CYP2C8 or CYP3A4
   Evidence: PMID 1929403, 15998357, 11029845 Closed in the default model.

550. 6MELVSTitr
   6'-exomethylene-lovastatin lactone form [endoplasmic reticulum] → 6'-exomethylene-lovastatin lactone form [cytosol] Closed in the default model.

551. efflux of midazolam-glucuronide into hepatic vein
   Midazolam-glucuronide [cytosol] → Midazolam-glucuronide [extracellular]
   Evidence: PMID 18256203, 7199324 Closed in the default model.

552. uptake of midazolam by enterocytes
   Midazolam [extracellular] ⇌ Midazolam [cytosol]
   Evidence: PMID 17498391

553. efflux of midazolam by P-gp from the enterocytes into lumen, EC 3.6.3.44
   ATP [cytosol] + H2O [cytosol] + Midazolam [cytosol] → ADP [cytosol] + H+ [cytosol] + Pi [cytosol] + Midazolam [extracellular]
   Genes: ABCB1
   Evidence: PMID 12751631

554. MDZitr
   Midazolam [cytosol] ⇌ Midazolam [endoplasmic reticulum]

555. MDZGLChr
   UDP-glucuronate + Midazolam → UDP + Midazolam-glucuronide  (endoplasmic reticulum) Closed in the default model.

556. MDZGLCitr
   Midazolam-glucuronide [endoplasmic reticulum] → Midazolam-glucuronide [cytosol] Closed in the default model.

557. efflux of pitavastatin by BCRP from the enterocytes into lumen
   ATP [cytosol] + H2O [cytosol] + pitavastatin [cytosol] → ADP [cytosol] + H+ [cytosol] + Pi [cytosol] + pitavastatin [extracellular]
   Genes: ABCG2 Closed in the default model.

558. uptake of pitavastatin by enterocytes
   HCO3- [cytosol] + pitavastatin [extracellular] → HCO3- [extracellular] + pitavastatin [cytosol]
   Genes: SLCO1A2 or SLCO2B1 Closed in the default model.

559. efflux of pitavastatin from enterocytes into portal blood
   pitavastatin [cytosol] → pitavastatin [extracellular]
   Evidence: PMID 17721009, 17657716, 17086094 Closed in the default model.

560. PTVSTitr
   pitavastatin [cytosol] → pitavastatin [endoplasmic reticulum] Closed in the default model.

561. glucuronidation of pitavastatin in hepatocytes, EC 2.4.1.17
   2 UDP-glucuronate + pitavastatin → 2 UDP + pitavastatin-glucuronide  (endoplasmic reticulum)
   Genes: UGT1A6 or UGT2B7 or UGT1A1 or UGT1A3 or UGT1A4
   Evidence: PMID 12519692, 15801541, 11950779 Closed in the default model.

562. spontaneous conversion of glucuronide to lactone form of pitavastatin in hepatocytes
   pitavastatin-glucuronide → 2 glucuronate + pitavastatin-lactone  (endoplasmic reticulum)
   Evidence: PMID 12519692, 15801541, 11950779 Closed in the default model.

563. hydrolysis of latone to free acid form of pitavastatin in hepatocytes, EC 3.1.1.2
   2 H2O + pitavastatin-lactone → 2 H+ + pitavastatin  (endoplasmic reticulum)
   Genes: PON3
   Evidence: PMID 12519692, 15801541, 11950779 Closed in the default model.

564. oxidation of pitavastatin to pitavastatin-M13 in hepatocytes, EC 1.14.13.-, 1.14.14.1
   H+ + NADPH + 2 O2 + pitavastatin → H2O2 + NADP+ + pitavastatin-M13  (endoplasmic reticulum)
   Genes: CYP2C9 or CYP2C8
   Evidence: PMID 12519692, 10077432 Closed in the default model.

565. PTVSTM13itr
   pitavastatin-M13 [endoplasmic reticulum] → pitavastatin-M13 [cytosol] Closed in the default model.

566. PTVSTM13te
   pitavastatin-M13 [cytosol] → pitavastatin-M13 [extracellular] Closed in the default model.

567. oxidation of pitavastatin to pitavastatin-M3 in hepatocytes, EC 1.14.13.-
   O2 + pitavastatin → 2 H2O + pitavastatin-M3  (endoplasmic reticulum)
   Genes: CYP3A4
   Evidence: PMID 12519692, 10077432 Closed in the default model.

568. PTVSTLACitr
   pitavastatin-lactone [endoplasmic reticulum] → pitavastatin-lactone [cytosol] Closed in the default model.

569. exit of pravastatin-lactone into hepatic vein
   pitavastatin-lactone [cytosol] → pitavastatin-lactone [extracellular]
   Evidence: PMID 12519692, 22356292 Closed in the default model.

570. uptake of tacrolimus by enterocytes
   Tacrolimus [extracellular] ⇌ Tacrolimus [cytosol]
   Evidence: PMID 12676880

571. efflux of tacrolimus into intestinal lumen by P-gp
   ATP [cytosol] + H2O [cytosol] + Tacrolimus [cytosol] → ADP [cytosol] + H+ [cytosol] + Pi [cytosol] + Tacrolimus [extracellular]
   Genes: ABCB1

572. TACRitr
   Tacrolimus [cytosol] ⇌ Tacrolimus [endoplasmic reticulum]